# Lysine biosynthesis - Citrobacter freundii complex sp. CFNIH3
KEGG pathway cfq00300
Organism: Citrobacter freundii complex sp. CFNIH3 (Prokaryotes > Bacteria > Enterobacteria > Citrobacter)
Projected from a reference pathway through KEGG orthologs, so not all of it need apply to this organism.
Class: Metabolism > Amino acid metabolism

Lysine biosynthesis, succinyl-DAP pathway, aspartate => lysine (module M00016, complete in this genome)
Step 1: L-Aspartate => 4-Phospho-L-aspartate. ATP + L-Aspartate <=> ADP + 4-Phospho-L-aspartate (R00480, EC 2.7.2.4). Catalysed by aspartate kinase: C2U38_10810, C2U38_24310; bifunctional aspartokinase / homoserine dehydrogenase 1: C2U38_03335; bifunctional aspartokinase / homoserine dehydrogenase 2: metL (C2U38_24780).
Step 2: 4-Phospho-L-aspartate => L-Aspartate 4-semialdehyde. L-Aspartate 4-semialdehyde + Orthophosphate + NADP+ <=> 4-Phospho-L-aspartate + NADPH + H+ (R02291, EC 1.2.1.11). Catalysed by aspartate-semialdehyde dehydrogenase: asd (C2U38_00815).
Step 3: L-Aspartate 4-semialdehyde => (2S,4S)-4-Hydroxy-2,3,4,5-tetrahydrodipicolinate. L-Aspartate 4-semialdehyde + Pyruvate <=> (2S,4S)-4-Hydroxy-2,3,4,5-tetrahydrodipicolinate + H2O (R10147, EC 4.3.3.7). Catalysed by 4-hydroxy-tetrahydrodipicolinate synthase: C2U38_18135.
Step 4: (2S,4S)-4-Hydroxy-2,3,4,5-tetrahydrodipicolinate => 2,3,4,5-Tetrahydrodipicolinate. 2,3,4,5-Tetrahydrodipicolinate + NAD+ + H2O <=> (2S,4S)-4-Hydroxy-2,3,4,5-tetrahydrodipicolinate + NADH + H+ (R04198, EC 1.17.1.8). Catalysed by 4-hydroxy-tetrahydrodipicolinate reductase: C2U38_03485. Alternatively: 2,3,4,5-Tetrahydrodipicolinate + NADP+ + H2O <=> (2S,4S)-4-Hydroxy-2,3,4,5-tetrahydrodipicolinate + NADPH + H+ (R04199, EC 1.17.1.8). Catalysed by 4-hydroxy-tetrahydrodipicolinate reductase: C2U38_03485.
Step 5: 2,3,4,5-Tetrahydrodipicolinate => N-Succinyl-2-L-amino-6-oxoheptanedioate. Succinyl-CoA + 2,3,4,5-Tetrahydrodipicolinate + H2O <=> CoA + N-Succinyl-2-L-amino-6-oxoheptanedioate (R04365, EC 2.3.1.117). Catalysed by 2,3,4,5-tetrahydropyridine-2,6-dicarboxylate N-succinyltransferase: dapD (C2U38_04160).
Step 6: N-Succinyl-2-L-amino-6-oxoheptanedioate <=> N-Succinyl-LL-2,6-diaminoheptanedioate. N-Succinyl-LL-2,6-diaminoheptanedioate + 2-Oxoglutarate <=> N-Succinyl-2-L-amino-6-oxoheptanedioate + L-Glutamate (R04475, EC 2.6.1.17). Catalysed by acetylornithine/N-succinyldiaminopimelate aminotransferase: C2U38_01100.
Step 7: N-Succinyl-LL-2,6-diaminoheptanedioate => LL-2,6-Diaminoheptanedioate. N-Succinyl-LL-2,6-diaminoheptanedioate + H2O <=> Succinate + LL-2,6-Diaminoheptanedioate (R02734, EC 3.5.1.18). Catalysed by succinyl-diaminopimelate desuccinylase: C2U38_18100.
Step 8: LL-2,6-Diaminoheptanedioate <=> meso-2,6-Diaminoheptanedioate (R02735, EC 5.1.1.7). Catalysed by diaminopimelate epimerase: C2U38_25530.
Step 9: meso-2,6-Diaminoheptanedioate => L-Lysine. meso-2,6-Diaminoheptanedioate <=> L-Lysine + CO2 (R00451, EC 4.1.1.20). Catalysed by diaminopimelate decarboxylase: C2U38_20435.

Further reactions
  meso-2,6-Diaminoheptanedioate => UDP-N-acetylmuramoyl-L-alanyl-gamma-D-glutamyl-meso-2,6-diaminopimelate. ATP + UDP-N-acetylmuramoyl-L-alanyl-D-glutamate + meso-2,6-Diaminoheptanedioate <=> ADP + Orthophosphate + UDP-N-acetylmuramoyl-L-alanyl-gamma-D-glutamyl-meso-2,6-diaminopimelate (R02788, EC 6.3.2.13). Catalysed by UDP-N-acetylmuramoyl-L-alanyl-D-glutamate--2,6-diaminopimelate ligase: C2U38_03775.
  UDP-N-acetylmuramoyl-L-alanyl-gamma-D-glutamyl-meso-2,6-diaminopimelate => UDP-N-acetylmuramoyl-L-alanyl-D-glutamyl-6-carboxy-L-lysyl-D-alanyl-D-alanine. ATP + UDP-N-acetylmuramoyl-L-alanyl-gamma-D-glutamyl-meso-2,6-diaminopimelate + D-Alanyl-D-alanine <=> ADP + Orthophosphate + UDP-N-acetylmuramoyl-L-alanyl-D-glutamyl-6-carboxy-L-lysyl-D-alanyl-D-alanine (R04617, EC 6.3.2.10). Catalysed by UDP-N-acetylmuramoyl-tripeptide--D-alanyl-D-alanine ligase: C2U38_03780.
  L-Homoserine <=> L-Aspartate 4-semialdehyde. L-Homoserine + NAD+ <=> L-Aspartate 4-semialdehyde + NADH + H+ (R01773, EC 1.1.1.3). Catalysed by bifunctional aspartokinase / homoserine dehydrogenase 1: C2U38_03335; bifunctional aspartokinase / homoserine dehydrogenase 2: metL.
  L-Homoserine <=> L-Aspartate 4-semialdehyde. L-Homoserine + NADP+ <=> L-Aspartate 4-semialdehyde + NADPH + H+ (R01775, EC 1.1.1.3). Catalysed by bifunctional aspartokinase / homoserine dehydrogenase 1: C2U38_03335; bifunctional aspartokinase / homoserine dehydrogenase 2: metL.

Modules complete in this genome
  Lysine biosynthesis, succinyl-DAP pathway, aspartate => lysine (M00016)
